One subsystem of bin_145 (David-Lee86/min-com-choc), a genome-scale metabolic model of an organism or community that the file does not name: 4 reactions and 4 genes.

- uroporphyrinogen-III + 4 H+ => coproporphyrinogen III + 4 CO2 in the cytosol. Uroporphyrinogen-III carboxy-lyase, no gene assigned.
- coproporphyrinogen III + dioxygen + 2 H+ => protoporphyrinogen IX + 2 CO2 + 2 H2O in the cytosol. Coproporphyrinogen:oxygen oxidoreductase(decarboxylating), encoded by (bin_145_contig14_79181_79819_+) or (bin_145_contig14_78910_79176_+).
- 3 a ubiquinone + protoporphyrinogen IX => 3 a ubiquinol + protoporphyrin IX in the cytosol. RXN-21483, encoded by bin_145_contig22_105564_106106_+.
- protoporphyrin IX + Fe2+ => protoheme + 2 H+ in the cytosol. Protoporphyrin ferro-lyase, encoded by bin_145_contig28_13706_14665_-.

Genes: bin_145_contig28_13706_14665_-, bin_145_contig22_105564_106106_+, bin_145_contig14_79181_79819_+, bin_145_contig14_78910_79176_+

Subsystem: heme b biosynthesis V (aerobic)